Pentose phosphate pathway in Brevundimonas vesicularis
Subsystem of 41276.4 (emmamglass/ProbioticsAndWomensHealth), a genome-scale metabolic model of Brevundimonas vesicularis. It holds 17 reactions and 21 genes.
The model file names no subsystems; reactions are grouped by the subsystem or pathway that their identifiers have in BiGG, VMH, KEGG or MetaCyc, so a group may be only a fragment of its pathway.
Gene identifiers with a prefix, such as bvc:CEP68_11370, appear to be sequence matches in KEGG and can belong to other species.

1. D-glucose:ubiquinone oxidoreductase, EC 1.1.5.2
   Q + ALPHA-D-GLUCOSE <-> Gluconolactone + QH2  (cytosol)
   Genes: bvc:CEP68_11370 or obg:Verru16b_01566 or hma:pNG7073

2. beta-D-Glucose:NADP+ 1-oxoreductase, EC 1.1.1.119, 1.1.1.47
   NADP + beta-D-Glucose <-> NADPH + H+ + Gluconolactone  (cytosol)
   Genes: syn:sll1709

3. beta-D-Glucose:NAD+ 1-oxoreductase, EC 1.1.1.118, 1.1.1.47
   NAD + beta-D-Glucose <-> NADH + H+ + Gluconolactone  (cytosol)
   Genes: syn:sll1709

4. 6-phosphoglucose dehydrogenase, EC 1.1.1.49
   NADP + beta-D-Glucose 6-phosphate <-> NADPH + H+ + 6-phospho-D-glucono-1-5-lactone  (cytosol)
   Genes: bvc:CEP68_04730

5. 6-Phosphogluconolactonase, EC 3.1.1.31
   6-phospho-D-glucono-1-5-lactone + H2O <-> H+ + 6-Phospho-D-gluconate  (cytosol)
   Genes: bvc:CEP68_04735

6. 6-Phospho-D-gluconate hydro-lyase(2-dehydro-3-deoxy-6-phospho-D-gluconate-forming), EC 4.2.1.12
   6-Phospho-D-gluconate -> 2-Dehydro-3-deoxy-D-galactonate 6-phosphate + H2O  (cytosol)
   Genes: bvc:CEP68_04740

7. Phosphogluconate Dehydrogenase (Decarboxylating), EC 1.1.1.351, 1.1.1.44
   NADP + 6-Phospho-D-gluconate <-> NADPH + CO2 + D-Ribulose5-phosphate  (cytosol)
   Genes: snu:SPNA45_01674

8. 5-phosphoribose isomerase, EC 5.3.1.6
   ribose-5-phosphate <-> D-Ribulose5-phosphate  (cytosol)
   Genes: bvc:CEP68_14930 or pcay:FRD00_24375 or bvc:CEP68_09075

9. Erythrose-4-Phosphate Epimerase, EC 5.1.3.1
   D-Ribulose5-phosphate <-> D-Xylulose5-phosphate  (cytosol)
   Genes: bvc:CEP68_07920

10. Transketolase, EC 2.2.1.1
   D-Xylulose5-phosphate + alpha-D-Ribose 5-phosphate <-> Glyceraldehyde3-phosphate + Sedoheptulose7-phosphate  (cytosol)
   Genes: bvc:CEP68_03965

11. Transaldolase, EC 2.2.1.2
   Glyceraldehyde3-phosphate + Sedoheptulose7-phosphate <-> D-Erythrose4-phosphate + D-fructose-6-phosphate  (cytosol)
   Genes: cyj:Cyan7822_5424 or brg:A4249_12205

12. D-Fructose 6-phosphate:D-glyceraldehyde-3-phosphate glycolaldehyde transferase, EC 2.2.1.1
   D-Xylulose5-phosphate + D-Erythrose4-phosphate <-> Glyceraldehyde3-phosphate + 6-O-phosphonato-beta-D-fructofuranose  (cytosol)
   Genes: bvc:CEP68_03965

13. 2-Dehydro-3-Deoxy-D-Gluconate-6-Phosphate D-Glyceraldehyde-3-Phosphate-Lyase, EC 4.1.2.-, 4.1.2.14
   2-Keto-3-deoxy-6-phosphogluconate <-> Pyruvate + Glyceraldehyde3-phosphate  (cytosol)
   Genes: bvc:CEP68_04785

14. Phosphoglucomutase, EC 5.4.2.2, 5.4.2.7
   Ribose 1-phosphate <-> alpha-D-Ribose 5-phosphate  (cytosol)
   Genes: bvc:CEP68_11455 or salx:SALLE_v1c03860 or bvc:CEP68_07845

15. Ribokinase, EC 2.7.1.15
   ATP + D-Ribose <-> ADP + H+ + ribose-5-phosphate  (cytosol)
   Genes: bvc:CEP68_11030

16. 5-phosphoribose pyrophosphorylase, EC 2.7.6.1
   ATP + ribose-5-phosphate <-> AMP + H+ + PRPP  (cytosol)
   Genes: bvc:CEP68_02920

17. Deoxyribokinase, EC 2.7.1.15
   deoxyribose-5-phosphate + ADP + H+ <-> Thyminose + ATP  (cytosol)
   Genes: bvc:CEP68_11030

Genes: bvc:CEP68_14930, pcay:FRD00_24375, bvc:CEP68_09075, cyj:Cyan7822_5424, brg:A4249_12205, bvc:CEP68_11370, obg:Verru16b_01566, hma:pNG7073, bvc:CEP68_04740, bvc:CEP68_03965, bvc:CEP68_04735, syn:sll1709, bvc:CEP68_07920, bvc:CEP68_04730, bvc:CEP68_02920, bvc:CEP68_04785, snu:SPNA45_01674, bvc:CEP68_11455, salx:SALLE_v1c03860, bvc:CEP68_07845, bvc:CEP68_11030